Exopolysaccharide biosynthesis - Bacillus sp. 1NLA3E
KEGG pathway baci00543
Organism: Bacillus sp. 1NLA3E (Prokaryotes > Bacteria > Bacilli > Bacillus)
Derived from the reference map by orthology, which does not show that the pathway is active here.
Class: Metabolism > Glycan biosynthesis and metabolism

[Genes]
- B1NLA3E_19905: glycosyl transferase family protein [K02851; EC 2.7.8.33, 2.7.8.35]
- B1NLA3E_00425: serine acetyltransferase [K00640; EC 2.3.1.30]
